Vitamin B12 metabolism in Yersinia enterocolitica subsp enterocolitica 8081
Subsystem of AGORA2 Yersinia enterocolitica subsp enterocolitica 8081, a genome-scale metabolic model of Yersinia enterocolitica subsp enterocolitica 8081, version 2.01. It holds 35 reactions and 41 genes.

1. Cobinamide adenyltransferase, EC 2.5.1.17
   ATP + Cobinamide + H+ <=> Adenosyl cobinamide + triphosphate(5-)  (cytosol)
   Genes: g.26596.CDS.4226 or g.26596.CDS.2849

2. Adenosyl cobinamide kinase, EC 2.7.1.156
   Adenosyl cobinamide + ATP => Adenosyl cobinamide phosphate + ADP + H+  (cytosol)
   Genes: g.26596.CDS.2875 or g.26596.CDS.2784

3. Adenosyl cobinamide phosphate guanyltransferase, EC 2.7.1.156
   Adenosyl cobinamide phosphate + GTP + H+ => Adenosine-GDP-cobinamide + Diphosphate  (cytosol)
   Genes: 393305.7.2879_35.peg

4. Adenosylcobalamin 5-phosphate synthase, EC 3.1.3.73
   Adenosine-GDP-cobinamide + N1-(alpha-D-ribosyl)-5,6-dimethylbenzimidazole => Adenosylcobalamin + GMP + H+  (cytosol)
   Genes: 393305.7.2878_37.peg

5. Adenosyl cobinamide kinase (GTP), EC 2.7.1.156
   Adenosyl cobinamide + GTP => Adenosyl cobinamide phosphate + GDP + H+  (cytosol)
   Genes: g.26596.CDS.2875 or g.26596.CDS.2784

6. NADH cobIIalamin oxidoreductase, EC 1.16.1.4
   2 Cob(I)alamin + H+ + NAD+ <=> 2 Cob(II)alamin + NADH  (cytosol)
   Genes: g.26596.CDS.2443

7. precorrin-3B C17-methyltransferase, EC 2.1.1.131
   S-Adenosyl-L-methionine + cobalt-precorrin 3 => S-Adenosyl-L-homocysteine + cobalt-precorrin 4  (cytosol)
   Genes: 393305.7.2888_9_24.peg

8. S adenosyl L methionine precorrin 1 C methyltransferase
   S-Adenosyl-L-methionine + Precorrin 1 <=> S-Adenosyl-L-homocysteine + dihydrosirohydrochlorin  (cytosol)
   Genes: g.26596.CDS.4323 or g.26596.CDS.708 or g.26596.CDS.2246 or g.26596.CDS.4239

9. S adenosyl L methionine uroporphyrinogen III C methyltransferase
   S-Adenosyl-L-methionine + Uroporphyrinogen III <=> S-Adenosyl-L-homocysteine + H+ + Precorrin 1  (cytosol)
   Genes: g.26596.CDS.4239 or g.26596.CDS.2246 or g.26596.CDS.708 or g.26596.CDS.4323

10. precorrin-2 C20-methyltransferase, EC 2.1.1.130
   S-Adenosyl-L-methionine + dihydrosirohydrochlorin => S-Adenosyl-L-homocysteine + H+ + Precorrin 3 A  (cytosol)
   Genes: 393305.7.2885.peg

11. sirohydrochlorin cobaltochelatase, EC 4.99.1.3
   Co2+ + dihydrosirohydrochlorin => cobalt-precorrin 2 + 3 H+  (cytosol)
   Genes: 393305.7.peg.2886

12. sirohydrochlorin dehydrogenase (NAD), EC 1.3.1.76, 2.1.1.107
   dihydrosirohydrochlorin + NAD+ => H+ + NADH + sirohydrochlorin  (cytosol)
   Genes: 393305.7.2921_2.peg or 393305.7.4223_1.peg or 393305.7.4223_1.peg or 393305.7.4299_2.peg or 393305.7.855_1.peg or 393305.7.855_1.peg

13. sirohydrochlorin cobaltochelatase, irreversible, EC 4.99.1.3
   Co2+ + sirohydrochlorin => cobalt-precorrin 2 + H+  (cytosol)
   Genes: 393305.7.2886_3.peg

14. sirohydrochlorin ferrochelatase, EC 2.1.1.107, 1.3.1.76, 4.99.1.4
   Fe2+ + sirohydrochlorin => 3 H+ + Siroheme  (cytosol)
   Genes: g.26596.CDS.708 or g.26596.CDS.4239 or g.26596.CDS.2370

15. Precorrin-5 C1-methyltransferase, step 1
   cobalt-precorrin 5 + H2O => Acetaldehyde + Cobalt-precorrin-5b + H+  (cytosol)
   Genes: 393305.7.2889.peg

16. Precorrin-5 C1-methyltransferase, step 2
   S-Adenosyl-L-methionine + Cobalt-precorrin-5b => S-Adenosyl-L-homocysteine + cobalt-precorrin 6  (cytosol)
   Genes: 393305.7.2893_13.peg

17. precorrin-6A reductase, EC 1.3.1.54
   cobalt-precorrin 6 + H+ + NADPH => cobalt-dihydro-precorrin 6 + NADP+  (cytosol)
   Genes: 393305.7.2887_15.peg

18. precorrin-6Y C5,15-methyltransferase (decarboxylating), EC 2.1.1.132
   2 S-Adenosyl-L-methionine + cobalt-dihydro-precorrin 6 => 2 S-Adenosyl-L-homocysteine + CO2 + cobalt-precorrin 8 + H+  (cytosol)
   Genes: 393305.7.2892_21.peg

19. precorrin-8X methylmutase, EC 5.4.1.2
   cobalt-precorrin 8 <=> Cobyrinate  (cytosol)
   Genes: 393305.7.2888_9_24.peg or 393305.7.2894_24.peg

20. Cob(II)yrinate a,c-diamide synthase (glutamine-hydrolysing), EC 6.3.1.-
   2 ATP + Cobyrinate + 2 L-glutamine + H2O => 2 ADP + Cob(II)yrinate a,c diamide + 2 L-glutamate + H+ + Diphosphate  (cytosol)
   Genes: 393305.7.2896.peg

21. cob(II)yrinic acid a,c-diamide reductase, EC 1.16.8.1
   2 Cob(II)yrinate a,c diamide + NADH => 2 Cob(I)yrinate a,c diamide + H+ + NAD+  (cytosol)
   Genes: 393305.7.peg.2369 or 393305.7.peg.2913 or 393305.7.peg.4295

22. cob(I)yrinic acid a,c-diamide adenosyltransferase, EC 2.5.1.17
   ATP + Cob(I)yrinate a,c diamide + H+ => Adenosyl cobyrinate diamide + triphosphate(5-)  (cytosol)
   Genes: 393305.7.2369_31.peg or 393305.7.2913_31.peg or 393305.7.4295_31.peg

23. adenosylcobyric acid synthase (glutamine-hydrolysing), EC 6.3.5.10
   Adenosyl cobyrinate diamide + 4 ATP + 4 L-glutamine + 4 H2O => adenosyl-cobyric acid + 4 ADP + 4 L-glutamate + 4 H+ + 4 phosphate  (cytosol)
   Genes: 393305.7.2880.peg

24. adenosylcobinamide-phosphate synthase, EC 6.3.1.10
   adenosyl-cobyric acid + 1-Aminopropan-2-ol + ATP => Adenosyl cobinamide + ADP + H+ + phosphate  (cytosol)
   Genes: 393305.7.1847.peg

25. adenosylcobinamide-phosphate synthase, EC 6.3.1.10
   adenosyl-cobyric acid + D-1-Aminopropan-2-ol O-phosphate + ATP => Adenosyl cobinamide phosphate + ADP + H+ + phosphate  (cytosol)
   Genes: 393305.7.2895.peg

26. Oxygen Independent coproporphyrinogen-III oxidase, EC 1.3.99.22
   2 S-Adenosyl-L-methionine + Coproporphyrinogen III => 2 CO2 + 2 5-Deoxyadenosine + 2 L-methionine + Protoporphyrinogen IX  (cytosol)
   Genes: g.26596.CDS.672

27. protoporphyrinogen oxidase (anaerobic), EC 1.3.3.4
   3 Fumarate + Protoporphyrinogen IX => Protoporphyrin + 3 Succinate  (cytosol)
   Genes: g.26596.CDS.693

28. precorrin-3B C17-methyltransferase, EC 2.1.1.131
   S-Adenosyl-L-methionine + Precorrin 3B => S-Adenosyl-L-homocysteine + 3 H+ + Precorrin 4  (cytosol)
   Genes: 393305.7.2888_9_24.peg

29. precorrin-4 C11-methyltransferase, EC 2.1.1.133
   S-Adenosyl-L-methionine + Precorrin 4 => S-Adenosyl-L-homocysteine + H+ + Precorrin 5  (cytosol)
   Genes: 393305.7.2890.peg

30. precorrin-6A reductase, EC 1.3.1.54
   H+ + NADPH + Precorrin 6A => NADP+ + Precorrin 6B  (cytosol)
   Genes: 393305.7.2887_15.peg

31. precorrin-6Y C5,15-methyltransferase (decarboxylating), EC 2.1.1.132
   2 S-Adenosyl-L-methionine + Precorrin 6B => 2 S-Adenosyl-L-homocysteine + CO2 + 2 H+ + Precorrin 8  (cytosol)
   Genes: 393305.7.2891_17.peg

32. precorrin-8X methylmutase, EC 5.4.1.2
   H+ + Precorrin 8 => Hydrogenobyrinate  (cytosol)
   Genes: 393305.7.2888_9_24.peg or 393305.7.2894_24.peg

33. Hydrogenobyrinate  <=> Hydrogenobyrinate a,c diamide, EC 6.3.5.9, 6.3.5.11
   2 ATP + 2 L-glutamine + H2O + Hydrogenobyrinate => 2 ADP + 2 L-glutamate + H+ + Hydrogenobyrinate a,c diamide + Diphosphate  (cytosol)
   Genes: 393305.7.2896.peg

34. alpha-ribazole 5-phosphate phosphatase, EC 3.1.3.-
   N1-(5-Phospho-alpha-D-ribosyl)-5,6-dimethylbenzimidazole + H2O => phosphate + N1-(alpha-D-ribosyl)-5,6-dimethylbenzimidazole  (cytosol)
   Genes: g.26596.CDS.2827

35. threonine-phosphate decarboxylase, EC 4.1.1.81
   H+ + L-Threonine O-3-phosphate => D-1-Aminopropan-2-ol O-phosphate + CO2  (cytosol)
   Genes: 393305.7.2922.peg

Genes: 393305.7.2879_35.peg, 393305.7.1847.peg, 393305.7.2895.peg, 393305.7.2880.peg, g.26596.CDS.2875, g.26596.CDS.2784, 393305.7.2878_37.peg, g.26596.CDS.4226, g.26596.CDS.2849, g.26596.CDS.2443, 393305.7.2888_9_24.peg, 393305.7.2889.peg, 393305.7.2893_13.peg, 393305.7.2892_21.peg, 393305.7.2887_15.peg, 393305.7.2894_24.peg, g.26596.CDS.672, 393305.7.2369_31.peg, 393305.7.2913_31.peg, 393305.7.4295_31.peg, 393305.7.peg.2369, 393305.7.peg.2913, 393305.7.peg.4295, 393305.7.2896.peg, g.26596.CDS.4323, g.26596.CDS.708, g.26596.CDS.2246, g.26596.CDS.4239, 393305.7.2890.peg, 393305.7.2885.peg, 393305.7.2891_17.peg, g.26596.CDS.693, g.26596.CDS.2827, 393305.7.peg.2886, 393305.7.2886_3.peg, 393305.7.2921_2.peg, 393305.7.4223_1.peg, 393305.7.4299_2.peg, 393305.7.855_1.peg, g.26596.CDS.2370, 393305.7.2922.peg